TCA cycle in an organism or community that the file does not name
Subsystem of SRR9206200.asm1 (Gibbons-Lab/2021_microbiome_course_data), a genome-scale metabolic model of an organism or community that the file does not name. It holds 3 reactions and 5 genes.
The model file names no subsystems; reactions are grouped by the subsystem or pathway that their identifiers have in BiGG, VMH, KEGG or MetaCyc, so a group may be only a fragment of its pathway.

1. 2-oxoglutarate synthase (rev) (OOR3r), EC 1.2.7.3
   2-Oxoglutarate + CoA + Oxidized ferredoxin → H+ + CO2 + Reduced ferredoxin + Succinyl-CoA  (cytosol)
   Genes: k141_2_48 and k141_2_49
   MetaNetX MNXR102196

2. Pyruvate carboxylase (PC), EC 6.4.1.1
   ATP + Bicarbonate + Pyruvate → ADP + H+ + Oxaloacetate + Phosphate  (cytosol)
   Genes: k141_42_39
   Rhea 20844, 20845; KEGG R00344; MetaNetX MNXR102391

3. Pyruvate dehydrogenase (dihydrolipoamide dehydrogenase) reversible (PDHcr), EC 1.8.1.4
   Dihydrolipoamide + NAD+ → H+ + Lipoamide + NADH  (cytosol)
   Genes: k141_32_46 or k141_66_172
   Rhea 33059, 33060; KEGG R01698; MetaNetX MNXR100066

Genes: k141_2_48, k141_2_49, k141_42_39, k141_32_46, k141_66_172